One subsystem of AGORA 1.03 Enterococcus avium ATCC 14025, a genome-scale metabolic model of Enterococcus avium ATCC 14025: 4 reactions and 10 genes.

- L-cysteinylglycine + H2O -> L-cysteine + Glycine in the cytosol. Alanyl Aminopeptidase (Cys-Gly) (EC 3.4.11.1, 3.4.11.2, 3.4.11.23), encoded by (g.29873.CDS.2020 or g.29873.CDS.793) or (g.29873.CDS.512 or g.29873.CDS.2671 or g.29873.CDS.878 or g.29873.CDS.864 or g.29873.CDS.735) or g.29873.CDS.1018 or g.29873.CDS.1018.
- ATP + L-cysteine + L-glutamate(1-) -> ADP + gamma-L-Glutamyl-L-cysteine + H+ + phosphate in the cytosol. Gamma-Glutamylcysteine Synthetase (EC 6.3.2.2), encoded by g.29873.CDS.748.
- ATP + gamma-L-Glutamyl-L-cysteine + Glycine -> ADP + Reduced glutathione + H+ + phosphate in the cytosol. Glutathione Synthetase (EC 6.3.2.3), encoded by g.29873.CDS.748.
- 2 Reduced glutathione + NADP+ <-> Oxidized glutathione + H+ + NADPH in the cytosol. glutathione disulfide reductase, encoded by g.29873.CDS.4242.

Genes: g.29873.CDS.2020, g.29873.CDS.793, g.29873.CDS.512, g.29873.CDS.2671, g.29873.CDS.878, g.29873.CDS.864, g.29873.CDS.735, g.29873.CDS.1018, g.29873.CDS.748, g.29873.CDS.4242

Subsystem: Glutathione metabolism